# Metabolic pathways - Helicobacter pylori J99 (part 3 of 4)
KEGG pathway hpj01100
Organism: Helicobacter pylori J99 (Prokaryotes > Bacteria > Campylobacterota > Helicobacter)
Projected from a reference pathway through KEGG orthologs, so not all of it need apply to this organism.

C5 isoprenoid biosynthesis, non-mevalonate pathway (module M00096, partly present):
6. 2-C-Methyl-D-erythritol 2,4-cyclodiphosphate <=> 1-Hydroxy-2-methyl-2-butenyl 4-diphosphate. 2-C-Methyl-D-erythritol 2,4-cyclodiphosphate + 2 Reduced ferredoxin <=> 1-Hydroxy-2-methyl-2-butenyl 4-diphosphate + H2O + 2 Oxidized ferredoxin (R08689, EC 1.17.7.1). Catalysed by (E)-4-hydroxy-3-methylbut-2-enyl-diphosphate synthase: jhp_0569. Alternatively: 1-Hydroxy-2-methyl-2-butenyl 4-diphosphate + H2O + Oxidized flavodoxin <=> 2-C-Methyl-D-erythritol 2,4-cyclodiphosphate + Reduced flavodoxin (R10859, EC 1.17.7.3). Catalysed by (E)-4-hydroxy-3-methylbut-2-enyl-diphosphate synthase: jhp_0569.
7. 1-Hydroxy-2-methyl-2-butenyl 4-diphosphate <=> Isopentenyl diphosphate. 1-Hydroxy-2-methyl-2-butenyl 4-diphosphate + 2 Reduced ferredoxin + 2 H+ <=> Isopentenyl diphosphate + 2 Oxidized ferredoxin + H2O (R05884, EC 1.17.7.4). Catalysed by 4-hydroxy-3-methylbut-2-en-1-yl diphosphate reductase: lytB (jhp_0981).
8. Isopentenyl diphosphate <=> Dimethylallyl diphosphate. Reaction R01123. No gene is listed for this step.

Valine/isoleucine biosynthesis, pyruvate => valine / 2-oxobutanoate => isoleucine (module M00019, partly present):
1. Pyruvate <=> (S)-2-Acetolactate. Reaction R00226. No gene is listed for this step.
2. (S)-2-Acetolactate <=> 3-Hydroxy-3-methyl-2-oxobutanoic acid (R05071, EC 1.1.1.86). Catalysed by ketol-acid reductoisomerase: ilvC (jhp_0313).
3. 3-Hydroxy-3-methyl-2-oxobutanoic acid => (R)-2,3-Dihydroxy-3-methylbutanoate. (R)-2,3-Dihydroxy-3-methylbutanoate + NADP+ <=> 3-Hydroxy-3-methyl-2-oxobutanoic acid + NADPH + H+ (R04440, EC 1.1.1.86). Catalysed by ketol-acid reductoisomerase: ilvC.
Alternative to steps 2-3: (S)-2-Acetolactate => (R)-2,3-Dihydroxy-3-methylbutanoate. (R)-2,3-Dihydroxy-3-methylbutanoate + NADP+ <=> (S)-2-Acetolactate + NADPH + H+ (R04439, EC 1.1.1.86). Catalysed by ketol-acid reductoisomerase: ilvC.
4. (R)-2,3-Dihydroxy-3-methylbutanoate <=> 3-Methyl-2-oxobutanoic acid. Reaction R04441. No gene is listed for this step.
5. 3-Methyl-2-oxobutanoic acid <=> L-Valine. L-Valine + 2-Oxoglutarate <=> 3-Methyl-2-oxobutanoic acid + L-Glutamate (R01214, EC 2.6.1.42). Catalysed by branched-chain amino acid aminotransferase: ilvE (jhp_1361).
6. New starting compound: 2-Oxobutanoate <=> (S)-2-Aceto-2-hydroxybutanoate. Reaction R08648. No gene is listed for this step.
7. (S)-2-Aceto-2-hydroxybutanoate <=> (R)-3-Hydroxy-3-methyl-2-oxopentanoate (R05069, EC 1.1.1.86). Catalysed by ketol-acid reductoisomerase: ilvC.
8. (R)-3-Hydroxy-3-methyl-2-oxopentanoate => (R)-2,3-Dihydroxy-3-methylpentanoate. (R)-2,3-Dihydroxy-3-methylpentanoate + NADP+ <=> (R)-3-Hydroxy-3-methyl-2-oxopentanoate + NADPH + H+ (R05068, EC 1.1.1.86). Catalysed by ketol-acid reductoisomerase: ilvC.
9. (R)-2,3-Dihydroxy-3-methylpentanoate <=> (S)-3-Methyl-2-oxopentanoic acid. Reaction R05070. No gene is listed for this step.
10. (S)-3-Methyl-2-oxopentanoic acid <=> L-Isoleucine. L-Isoleucine + 2-Oxoglutarate <=> (S)-3-Methyl-2-oxopentanoic acid + L-Glutamate (R02199, EC 2.6.1.42). Catalysed by branched-chain amino acid aminotransferase: ilvE.

De novo pyrimidine biosynthesis, glutamine (+ PRPP) => UMP (module M00051, partly present):
1. L-Glutamine <=> Carbamoyl phosphate. 2 ATP + L-Glutamine + HCO3- + H2O <=> 2 ADP + Orthophosphate + L-Glutamate + Carbamoyl phosphate (R00575, EC 6.3.5.5). Catalysed by carbamoyl-phosphate synthase large subunit: carB (jhp_0853); carbamoyl-phosphate synthase small subunit: carA (jhp_1158).
2. Carbamoyl phosphate <=> N-Carbamoyl-L-aspartate. Carbamoyl phosphate + L-Aspartate <=> Orthophosphate + N-Carbamoyl-L-aspartate (R01397, EC 2.1.3.2). Catalysed by aspartate carbamoyltransferase catalytic subunit: pyrB (jhp_0341).
3. N-Carbamoyl-L-aspartate <=> (S)-Dihydroorotate. (S)-Dihydroorotate + H2O <=> N-Carbamoyl-L-aspartate (R01993, EC 3.5.2.3). Catalysed by dihydroorotase: pyrC_1 (jhp_0251), pyrC_2 (jhp_0528).
4. (S)-Dihydroorotate <=> Orotate. (S)-Dihydroorotate + Quinone <=> Orotate + Hydroquinone (R01868, EC 1.3.5.2). Catalysed by dihydroorotate dehydrogenase: pyrD (jhp_0412).
5. Orotate + 5-Phospho-alpha-D-ribose 1-diphosphate <=> Orotidine 5'-phosphate. Orotidine 5'-phosphate + Diphosphate <=> Orotate + 5-Phospho-alpha-D-ribose 1-diphosphate (R01870, EC 2.4.2.10). Catalysed by orotate phosphoribosyltransferase: pyrE (jhp_1178).
6. Orotidine 5'-phosphate <=> UMP. Orotidine 5'-phosphate <=> UMP + CO2 (R00965, EC 4.1.1.23). Catalysed by orotidine-5'-phosphate decarboxylase: pyrF (jhp_0005).

NAD biosynthesis, aspartate => quinolinate => NAD (module M00115, partly present):
1. L-Aspartate <=> Iminoaspartate. Reaction R00481 or R07410 or R07407. No gene is listed for this step.
2. Iminoaspartate <=> Quinolinate. Quinolinate + 2 H2O + Orthophosphate <=> Iminoaspartate + Glycerone phosphate (R04292, EC 2.5.1.72). Catalysed by quinolinate synthase: nadA (jhp_1274).
3. Quinolinate <=> Nicotinate D-ribonucleotide. Nicotinate D-ribonucleotide + Diphosphate + CO2 <=> Quinolinate + 5-Phospho-alpha-D-ribose 1-diphosphate (R03348, EC 2.4.2.19). Catalysed by nicotinate-nucleotide pyrophosphorylase (carboxylating): nadC (jhp_1273).
4. Nicotinate D-ribonucleotide <=> Deamino-NAD+. ATP + Nicotinate D-ribonucleotide <=> Diphosphate + Deamino-NAD+ (R03005, EC 2.7.7.18). Catalysed by nicotinate-nucleotide adenylyltransferase: jhp_1256.
5. Deamino-NAD+ <=> NAD+. ATP + Deamino-NAD+ + Ammonia <=> AMP + Diphosphate + NAD+ (R00189, EC 6.3.1.5). Catalysed by NAD+ synthase: nadE (jhp_0312).

Pantothenate biosynthesis, valine/L-aspartate => pantothenate (module M00119, partly present):
1. L-Valine <=> 3-Methyl-2-oxobutanoic acid. Reaction R01214 (ilvE), as in step 5 of module M00019.
2. 3-Methyl-2-oxobutanoic acid <=> 2-Dehydropantoate. 5,10-Methylenetetrahydrofolate + 3-Methyl-2-oxobutanoic acid + H2O <=> Tetrahydrofolate + 2-Dehydropantoate (R01226, EC 2.1.2.11). Catalysed by 3-methyl-2-oxobutanoate hydroxymethyltransferase: panB (jhp_0367).
3. 2-Dehydropantoate <=> (R)-Pantoate. Reaction R02472. No gene is listed for this step.
4. New starting compound: L-Aspartate <=> beta-Alanine. L-Aspartate <=> beta-Alanine + CO2 (R00489, EC 4.1.1.11). Catalysed by aspartate 1-decarboxylase: panD (jhp_0030).
5. (R)-Pantoate + beta-Alanine <=> Pantothenate. ATP + (R)-Pantoate + beta-Alanine <=> AMP + Diphosphate + Pantothenate (R02473, EC 6.3.2.1). Catalysed by pantoate--beta-alanine ligase: panC (jhp_0006).

CMP-Pse5Ac7Ac biosynthesis, UDP-GlcNAc => CMP-Pse5Ac7Ac (module M01007, partly present):
1. UDP-N-acetyl-alpha-D-glucosamine <=> UDP-2-acetamido-2,6-dideoxy-beta-L-arabino-hexos-4-ulose. UDP-N-acetyl-alpha-D-glucosamine <=> UDP-2-acetamido-2,6-dideoxy-beta-L-arabino-hexos-4-ulose + H2O (R09697, EC 4.2.1.115). Catalysed by UDP-N-acetylglucosamine 4,6-dehydratase: jhp_0778.
2. UDP-2-acetamido-2,6-dideoxy-beta-L-arabino-hexos-4-ulose <=> UDP-4-amino-4,6-dideoxy-N-acetyl-beta-L-altrosamine. UDP-4-amino-4,6-dideoxy-N-acetyl-beta-L-altrosamine + 2-Oxoglutarate <=> UDP-2-acetamido-2,6-dideoxy-beta-L-arabino-hexos-4-ulose + L-Glutamate (R09825, EC 2.6.1.92). Catalysed by UDP-4-amino-4,6-dideoxy-L-N-acetyl-beta-L-altrosamine transaminase: jhp_1015.
3. UDP-4-amino-4,6-dideoxy-N-acetyl-beta-L-altrosamine <=> UDP-2,4-bis(acetamido)-2,4,6-trideoxy-beta-L-altropyranose. UDP-4-amino-4,6-dideoxy-N-acetyl-beta-L-altrosamine + Acetyl-CoA <=> UDP-2,4-bis(acetamido)-2,4,6-trideoxy-beta-L-altropyranose + CoA (R09842, EC 2.3.1.202). Catalysed by UDP-4-amino-4,6-dideoxy-N-acetyl-beta-L-altrosamine N-acetyltransferase: flaG (jhp_0310).
4. UDP-2,4-bis(acetamido)-2,4,6-trideoxy-beta-L-altropyranose <=> 2,4-Bis(acetamido)-2,4,6-trideoxy-beta-L-altropyranose. Reaction R09834. No gene is listed for this step.
5. 2,4-Bis(acetamido)-2,4,6-trideoxy-beta-L-altropyranose <=> Pseudaminic acid. 2,4-Bis(acetamido)-2,4,6-trideoxy-beta-L-altropyranose + Phosphoenolpyruvate + H2O <=> Pseudaminic acid + Orthophosphate (R09841, EC 2.5.1.97). Catalysed by pseudaminic acid synthase: neuB (jhp_0166).
6. Pseudaminic acid <=> CMP-pseudaminic acid. Reaction R09843. No gene is listed for this step.

Tyrosine biosynthesis, chorismate => HPP => tyrosine (module M00025, partly present):
1. Chorismate <=> Prephenate (R01715, EC 5.4.99.5). Catalysed by chorismate mutase: jhp_0276.
2. Prephenate <=> 3-(4-Hydroxyphenyl)pyruvate. Prephenate + NAD+ <=> 3-(4-Hydroxyphenyl)pyruvate + CO2 + NADH + H+ (R01728, EC 1.3.1.12). Catalysed by prephenate dehydrogenase: tyrA (jhp_1294).
3. 3-(4-Hydroxyphenyl)pyruvate <=> L-Tyrosine. L-Tyrosine + 2-Oxoglutarate <=> 3-(4-Hydroxyphenyl)pyruvate + L-Glutamate (R00734, EC 2.6.1.1). Catalysed by aspartate aminotransferase: aspB (jhp_0615).

C1-unit interconversion, prokaryotes (module M00140, partly present):
1. Tetrahydrofolate <=> 5,10-Methylenetetrahydrofolate. 5,10-Methylenetetrahydrofolate + Glycine + H2O <=> Tetrahydrofolate + L-Serine (R00945, EC 2.1.2.1). Catalysed by glycine hydroxymethyltransferase: glyA (jhp_0171).
2. 5,10-Methylenetetrahydrofolate <=> 5,10-Methenyltetrahydrofolate. 5,10-Methylenetetrahydrofolate + NADP+ <=> 5,10-Methenyltetrahydrofolate + NADPH (R01220, EC 1.5.1.5). Catalysed by methylenetetrahydrofolate dehydrogenase (NADP+) / methenyltetrahydrofolate cyclohydrolase: folD (jhp_0524).
3. 5,10-Methenyltetrahydrofolate <=> 10-Formyltetrahydrofolate. 5,10-Methenyltetrahydrofolate + H2O <=> 10-Formyltetrahydrofolate + H+ (R01655, EC 3.5.4.9). Catalysed by methylenetetrahydrofolate dehydrogenase (NADP+) / methenyltetrahydrofolate cyclohydrolase: folD.
4. 10-Formyltetrahydrofolate <=> Tetrahydrofolate. Reaction R00943. No gene is listed for this step.

GDP-D-Rha4N biosynthesis, Fru-6P => GDP-D-Rha4N (module M01006, partly present):
1. D-Fructose 6-phosphate <=> D-Mannose 6-phosphate. Reaction R00772. No gene is listed for this step.
2. D-Mannose 6-phosphate <=> D-Mannose 1-phosphate (R01818, EC 5.4.2.8). Catalysed by phosphomannomutase / phosphoglucomutase: jhp_1196.
3. D-Mannose 1-phosphate <=> GDP-mannose. GTP + D-Mannose 1-phosphate <=> Diphosphate + GDP-mannose (R00885, EC 2.7.7.13). Catalysed by mannose-1-phosphate guanylyltransferase: manC (jhp_0037).
4. GDP-mannose <=> GDP-4-dehydro-6-deoxy-D-mannose. Reaction R00888 (gmd), as in step 1 of module M01016.
5. GDP-4-dehydro-6-deoxy-D-mannose <=> GDP-4-amino-4,6-dideoxy-alpha-D-mannose. Reaction R10460. No gene is listed for this step.

Serine biosynthesis, glycerate-3P => serine (module M00020, partly present):
1. 3-Phospho-D-glycerate <=> 3-Phosphonooxypyruvate. 3-Phospho-D-glycerate + NAD+ <=> 3-Phosphonooxypyruvate + NADH + H+ (R01513, EC 1.1.1.95). Catalysed by D-3-phosphoglycerate dehydrogenase / 2-oxoglutarate reductase: serA (jhp_0984).
2. 3-Phosphonooxypyruvate <=> O-Phospho-L-serine. Reaction R04173. No gene is listed for this step.
3. O-Phospho-L-serine <=> L-Serine. O-Phospho-L-serine + H2O <=> L-Serine + Orthophosphate (R00582, EC 3.1.3.3). Catalysed by phosphoserine phosphatase: serB (jhp_0597).

C10-C20 isoprenoid biosynthesis, bacteria (module M00364, partly present):
1. Dimethylallyl diphosphate + Isopentenyl diphosphate <=> Geranyl diphosphate. Dimethylallyl diphosphate + Isopentenyl diphosphate <=> Diphosphate + Geranyl diphosphate (R01658, EC 2.5.1.1). Catalysed by farnesyl diphosphate synthase: ispA (jhp_0864).
2. Geranyl diphosphate + Isopentenyl diphosphate <=> trans,trans-Farnesyl diphosphate. Geranyl diphosphate + Isopentenyl diphosphate <=> Diphosphate + trans,trans-Farnesyl diphosphate (R02003, EC 2.5.1.10). Catalysed by farnesyl diphosphate synthase: ispA.
3. trans,trans-Farnesyl diphosphate + Isopentenyl diphosphate <=> Geranylgeranyl diphosphate. Reaction R02061. No gene is listed for this step.

Methionine degradation (module M00035, partly present):
1. L-Methionine <=> S-Adenosyl-L-methionine. Orthophosphate + Diphosphate + S-Adenosyl-L-methionine <=> ATP + L-Methionine + H2O (R00177, EC 2.5.1.6). Catalysed by S-adenosylmethionine synthetase: metK (jhp_0183).
2. S-Adenosyl-L-methionine <=> S-Adenosyl-L-homocysteine. S-Adenosyl-L-methionine + DNA cytosine <=> S-Adenosyl-L-homocysteine + 5-Methylcytosine in DNA (R04858, EC 2.1.1.37). Catalysed by DNA (cytosine-5)-methyltransferase 1: jhp_0435, jhp_1050.
3. S-Adenosyl-L-homocysteine <=> L-Homocysteine. Reaction R00192. No gene is listed for this step.
4. L-Serine + L-Homocysteine <=> L-Cystathionine. Reaction R01290. No gene is listed for this step.

Polyamine biosynthesis, arginine => agmatine => putrescine => spermidine (module M00133, partly present):
1. L-Arginine <=> Agmatine. L-Arginine <=> Agmatine + CO2 (R00566, EC 4.1.1.19). Catalysed by arginine decarboxylase: speA (jhp_0962).
2. Agmatine <=> Putrescine. Reaction R01157. No gene is listed for this step.
3. New starting compound: S-Adenosyl-L-methionine <=> S-Adenosylmethioninamine. Reaction R00178. No gene is listed for this step.
4. S-Adenosylmethioninamine + Putrescine <=> Spermidine. S-Adenosylmethioninamine + Putrescine <=> 5'-Methylthioadenosine + Spermidine (R01920, EC 2.5.1.16). Catalysed by spermidine synthase: speE (jhp_0771).

Guanine ribonucleotide degradation, GMP => Urate (module M00959, partly present):
1. GMP <=> Guanosine. GMP + H2O <=> Guanosine + Orthophosphate (R01227, EC 3.1.3.5). Catalysed by 5'/3'-nucleotidase: surE (jhp_0865).
2. Guanosine <=> Guanine. Guanosine + Orthophosphate <=> Guanine + alpha-D-Ribose 1-phosphate (R02147, EC 2.4.2.1). Catalysed by purine-nucleoside phosphorylase: deoD (jhp_1104).
3. Guanine <=> Xanthine. Reaction R01676. No gene is listed for this step.
4. Xanthine <=> Urate. Reaction R02103 or R02107. No gene is listed for this step.

GDP-DDmanHep biosynthesis, sedoheptulose-7P => GDP-DDmanHep (module M01028, partly present):
1. Sedoheptulose 7-phosphate <=> D-glycero-alpha-D-manno-Heptose 7-phosphate (R09769, EC 5.3.1.28). Catalysed by D-sedoheptulose 7-phosphate isomerase: gmhA.
2. D-glycero-alpha-D-manno-Heptose 7-phosphate <=> D-glycero-alpha-D-manno-Heptose 1,7-bisphosphate. Reaction R09770. No gene is listed for this step.
3. D-glycero-alpha-D-manno-Heptose 1,7-bisphosphate <=> D-glycero-alpha-D-manno-Heptose 1-phosphate. D-glycero-alpha-D-manno-Heptose 1,7-bisphosphate + H2O <=> D-glycero-alpha-D-manno-Heptose 1-phosphate + Orthophosphate (R09771, EC 3.1.3.83). Catalysed by D-glycero-D-manno-heptose 1,7-bisphosphate phosphatase: jhp_0794.
4. D-glycero-alpha-D-manno-Heptose 1-phosphate <=> GDP-D-glycero-alpha-D-manno-heptose. Reaction R09772. No gene is listed for this step.

Further reactions:
3-Oxohexanoyl-CoA <=> Butanoyl-CoA + Acetyl-CoA. Acetyl-CoA + Butanoyl-CoA <=> CoA + 3-Oxohexanoyl-CoA (R01177, EC 2.3.1.9). Catalysed by acetyl-CoA C-acetyltransferase: thl (jhp_0638).
Acetoacetyl-CoA <=> Acetyl-CoA. 2 Acetyl-CoA <=> CoA + Acetoacetyl-CoA (R00238, EC 2.3.1.9). Catalysed by acetyl-CoA C-acetyltransferase: thl.
3-Oxopropanoate <=> 3-Hydroxypropanoate. 3-Hydroxypropanoate + NADP+ <=> 3-Oxopropanoate + NADPH + H+ (R09289, EC 1.1.1.-). Catalysed by 3-hydroxy acid dehydrogenase / malonic semialdehyde reductase: jhp_1023.
2-Hydroxymuconate <=> gamma-Oxalocrotonate (R03966, EC 5.3.2.6). Catalysed by 4-oxalocrotonate tautomerase: jhp_0858.
2-Hydroxy-5-methyl-cis,cis-muconate <=> 2-Oxo-5-methyl-cis-muconate (R05389, EC 5.3.2.6). Catalysed by 4-oxalocrotonate tautomerase: jhp_0858.
2-Oxoglutarate <=> L-Glutamate. L-Glutamate + NADP+ + H2O <=> 2-Oxoglutarate + Ammonia + NADPH + H+ (R00248, EC 1.4.1.4). Catalysed by glutamate dehydrogenase (NADP+): gdhA (jhp_1001).
5'-Methylthioadenosine <=> 5-Methylthio-D-ribose. 5'-Methylthioadenosine + H2O <=> Adenine + 5-Methylthio-D-ribose (R01401, EC 3.2.2.9). Catalysed by adenosylhomocysteine/aminodeoxyfutalosine nucleosidase: jhp_0082.
5-Phosphoribosylamine <=> 5'-Phosphoribosylglycinamide. ATP + 5-Phosphoribosylamine + Glycine <=> ADP + Orthophosphate + 5'-Phosphoribosylglycinamide (R04144, EC 6.3.4.13). Catalysed by phosphoribosylamine---glycine ligase: purD (jhp_1140).
1-(5'-Phosphoribosyl)-5-amino-4-(N-succinocarboxamide)-imidazole <=> 1-(5'-Phosphoribosyl)-5-amino-4-imidazolecarboxamide. 1-(5'-Phosphoribosyl)-5-amino-4-(N-succinocarboxamide)-imidazole <=> Fumarate + 1-(5'-Phosphoribosyl)-5-amino-4-imidazolecarboxamide (R04559, EC 4.3.2.2). Catalysed by adenylosuccinate lyase: purB.
trans-Anhydromevalonate 5-phosphate <=> Isopentenyl phosphate. trans-Anhydromevalonate 5-phosphate <=> Isopentenyl phosphate + CO2 (R12895, EC 4.1.1.126). Catalysed by flavin prenyltransferase: ubiD (jhp_1369).
Glycolate + Oxygen <=> Glyoxylate + Hydrogen peroxide (R00475, EC 1.1.3.15). Catalysed by glycolate dehydrogenase FAD-linked subunit: glcD (jhp_0459).
D-Ribulose 1-phosphate <=> Glycerone phosphate. D-Ribulose 1-phosphate <=> Glycerone phosphate + Glycolaldehyde (R12696, EC 4.1.2.17). Catalysed by L-fuculose-phosphate aldolase: jhp_0104.
4-Amino-5-hydroxymethyl-2-methylpyrimidine diphosphate + 2-(2-Carboxy-4-methylthiazol-5-yl)ethyl phosphate <=> Thiamin monophosphate. 4-Amino-5-hydroxymethyl-2-methylpyrimidine diphosphate + 2-(2-Carboxy-4-methylthiazol-5-yl)ethyl phosphate <=> Thiamin monophosphate + Diphosphate + CO2 (R10712, EC 2.5.1.3). Catalysed by thiamine-phosphate pyrophosphorylase: thiE.
Demethylmenaquinol <=> Menaquinol. Demethylmenaquinol + S-Adenosyl-L-methionine <=> Menaquinol + S-Adenosyl-L-homocysteine (R09736, EC 2.1.1.163). Catalysed by demethylmenaquinone methyltransferase / 2-methoxy-6-polyprenyl-1,4-benzoquinol methylase: ubiE (jhp_1376).
4-Hydroxybenzoate + all-trans-Polyprenyl diphosphate <=> 4-Hydroxy-3-polyprenylbenzoate. all-trans-Polyprenyl diphosphate + 4-Hydroxybenzoate <=> 4-Hydroxy-3-polyprenylbenzoate + Diphosphate (R05000, EC 2.5.1.39). Catalysed by 4-hydroxybenzoate polyprenyltransferase: ubiA (jhp_1278).
4-Hydroxy-3-polyprenylbenzoate <=> 2-Polyprenylphenol. 2-Polyprenylphenol + CO2 <=> 4-Hydroxy-3-polyprenylbenzoate (R04985, EC 4.1.1.98). Catalysed by 4-hydroxy-3-polyprenylbenzoate decarboxylase: jhp_0985; flavin prenyltransferase: ubiD.
2-Methoxy-6-all-trans-polyprenyl-1,4-benzoquinol <=> 5-Methoxy-2-methyl-3-(all-trans-polyprenyl)benzene-1,4-diol. S-Adenosyl-L-methionine + 2-Methoxy-6-all-trans-polyprenyl-1,4-benzoquinol <=> S-Adenosyl-L-homocysteine + 5-Methoxy-2-methyl-3-(all-trans-polyprenyl)benzene-1,4-diol (R09737, EC 2.1.1.201). Catalysed by demethylmenaquinone methyltransferase / 2-methoxy-6-polyprenyl-1,4-benzoquinol methylase: ubiE.
L-Cystathionine <=> L-Homocysteine. L-Cystathionine + H2O <=> L-Homocysteine + Ammonia + Pyruvate (R01286, EC 4.4.1.13). Catalysed by cysteine-S-conjugate beta-lyase: metB (jhp_0098).
Coproporphyrin III <=> Fe-coproporphyrin III. Fe-coproporphyrin III + 2 H+ <=> Coproporphyrin III + Fe2+ (R11329, EC 4.99.1.9). Catalysed by protoporphyrin/coproporphyrin ferrochelatase: hemH.
(Z)-But-2-ene-1,2,3-tricarboxylate <=> (2S,3R)-3-Hydroxybutane-1,2,3-tricarboxylate. (2S,3R)-3-Hydroxybutane-1,2,3-tricarboxylate <=> (Z)-But-2-ene-1,2,3-tricarboxylate + H2O (R04425, EC 4.2.1.99). Catalysed by aconitate hydratase 2 / 2-methylisocitrate dehydratase: acnB.
L-Leucine <=> 4-Methyl-2-oxopentanoate. L-Leucine + 2-Oxoglutarate <=> 4-Methyl-2-oxopentanoate + L-Glutamate (R01090, EC 2.6.1.42). Catalysed by branched-chain amino acid aminotransferase: ilvE.
Oxaloacetate <=> L-Aspartate. L-Aspartate + 2-Oxoglutarate <=> Oxaloacetate + L-Glutamate (R00355, EC 2.6.1.1). Catalysed by aspartate aminotransferase: aspB.
Anthraniloyl-CoA <=> 2-Methylquinolin-4-ol. Anthraniloyl-CoA + 2 Malonyl-CoA <=> 2-Methylquinolin-4-ol + 3 CO2 + 3 CoA (R12049, EC 2.3.1.-). Catalysed by acyl carrier protein: acpP (jhp_0506).
Indoleglycerol phosphate <=> Indole. Indoleglycerol phosphate <=> Indole + D-Glyceraldehyde 3-phosphate (R02340, EC 4.2.1.20). Catalysed by tryptophan synthase alpha chain: trpA; tryptophan synthase beta chain: trpB.
O-Phospho-4-hydroxy-L-threonine <=> 2-Amino-3-oxo-4-phosphonooxybutyrate. O-Phospho-4-hydroxy-L-threonine + NAD+ <=> 2-Amino-3-oxo-4-phosphonooxybutyrate + NADH + H+ (R05681, EC 1.1.1.262). Catalysed by 4-hydroxythreonine-4-phosphate dehydrogenase: pdxA (jhp_1490).
2-Amino-3-oxo-4-phosphonooxybutyrate <=> 3-Amino-2-oxopropyl phosphate. 2-Amino-3-oxo-4-phosphonooxybutyrate <=> 3-Amino-2-oxopropyl phosphate + CO2 (R07406, EC 1.1.1.262). Catalysed by 4-hydroxythreonine-4-phosphate dehydrogenase: pdxA.
3-Amino-2-oxopropyl phosphate <=> Pyridoxine phosphate. 3-Amino-2-oxopropyl phosphate + 1-Deoxy-D-xylulose 5-phosphate <=> Pyridoxine phosphate + Orthophosphate + 2 H2O (R05838, EC 2.6.99.2). Catalysed by pyridoxine 5-phosphate synthase: pdxJ (jhp_1489).
IMP <=> Inosine. IMP + H2O <=> Inosine + Orthophosphate (R01126, EC 3.1.3.5). Catalysed by 5'/3'-nucleotidase: surE.
AMP <=> Adenosine. AMP + H2O <=> Adenosine + Orthophosphate (R00183, EC 3.1.3.5). Catalysed by 5'/3'-nucleotidase: surE.
Inosine <=> Hypoxanthine. Inosine + Orthophosphate <=> Hypoxanthine + alpha-D-Ribose 1-phosphate (R01863, EC 2.4.2.1). Catalysed by purine-nucleoside phosphorylase: deoD.
Thiamine <=> Thiamin diphosphate. ATP + Thiamine <=> AMP + Thiamin diphosphate (R00619, EC 2.7.6.2). Catalysed by thiamine pyrophosphokinase: jhp_1211.
S-Adenosyl-L-homocysteine <=> S-Ribosyl-L-homocysteine. S-Adenosyl-L-homocysteine + H2O <=> S-Ribosyl-L-homocysteine + Adenine (R00194, EC 3.2.2.9). Catalysed by adenosylhomocysteine/aminodeoxyfutalosine nucleosidase: jhp_0082.
S-Ribosyl-L-homocysteine <=> L-Homocysteine. S-Ribosyl-L-homocysteine <=> (S)-4,5-Dihydroxypentane-2,3-dione + L-Homocysteine (R01291, EC 4.4.1.21). Catalysed by S-ribosylhomocysteine lyase: jhp_0097.
7,8-Dihydroneopterin 3'-triphosphate <=> 6-Pyruvoyltetrahydropterin. 7,8-Dihydroneopterin 3'-triphosphate <=> 6-Pyruvoyltetrahydropterin + Triphosphate (R04286, EC 4.2.3.12). Catalysed by 6-pyruvoyltetrahydropterin/6-carboxytetrahydropterin synthase: jhp_0867.
6-Amino-6-deoxyfutalosine <=> Futalosine. 6-Amino-6-deoxyfutalosine + H2O <=> Futalosine + Ammonia (R10695, EC 3.5.4.40). Catalysed by aminodeoxyfutalosine deaminase: orf1 (jhp_0252).
Ammonia <=> L-Glutamine. ATP + L-Glutamate + Ammonia <=> ADP + Orthophosphate + L-Glutamine (R00253, EC 6.3.1.2). Catalysed by glutamine synthetase: glnA (jhp_0461).
L-Arginine <=> L-Ornithine + Urea. L-Arginine + H2O <=> L-Ornithine + Urea (R00551, EC 3.5.3.1). Catalysed by arginase: rocF (jhp_1427).
L-Serine <=> Pyruvate. L-Serine <=> Pyruvate + Ammonia (R00220, EC 4.3.1.17). Catalysed by L-serine dehydratase: sdaB (jhp_0120).
8-Amino-7-(carboxyamino)nonanoate <=> Dethiobiotin. 8-Amino-7-(carboxyamino)nonanoate + ATP <=> Dethiobiotin + ADP + Orthophosphate (R12934, EC 6.3.3.3). Catalysed by dethiobiotin synthetase: bioD.
UDP-N-acetyl-2-amino-2-deoxy-D-glucuronate <=> UDP-2-acetamido-2-deoxy-alpha-D-ribo-hex-3-uluronate. UDP-N-acetyl-2-amino-2-deoxy-D-glucuronate + NAD+ <=> UDP-2-acetamido-2-deoxy-alpha-D-ribo-hex-3-uluronate + NADH + H+ (R10140, EC 1.1.1.335). Catalysed by UDP-N-acetyl-2-amino-2-deoxyglucuronate dehydrogenase: jhp_0620.
(S)-1-Pyrroline-5-carboxylate <=> L-Proline. L-Proline + NADP+ <=> (S)-1-Pyrroline-5-carboxylate + NADPH + H+ (R01251, EC 1.5.1.2). Catalysed by pyrroline-5-carboxylate reductase: proC (jhp_1085).
UDP-alpha-D-galactose <=> UDP-glucose. UDP-glucose <=> UDP-alpha-D-galactose (R00291, EC 5.1.3.2). Catalysed by UDP-glucose 4-epimerase: galE (jhp_1020).
1-Acyl-sn-glycerol 3-phosphate <=> Phosphatidate. Phosphatidate + CoA <=> 1-Acyl-sn-glycerol 3-phosphate + Acyl-CoA (R02241, EC 2.3.1.51). Catalysed by 1-acyl-sn-glycerol-3-phosphate acyltransferase: plsC (jhp_1267).
(S)-1-Pyrroline-5-carboxylate <=> L-Proline. L-Proline + NAD+ <=> (S)-1-Pyrroline-5-carboxylate + NADH + H+ (R01248, EC 1.5.1.2). Catalysed by pyrroline-5-carboxylate reductase: proC.
Phenylpyruvate <=> L-Phenylalanine. L-Phenylalanine + 2-Oxoglutarate <=> Phenylpyruvate + L-Glutamate (R00694, EC 2.6.1.1). Catalysed by aspartate aminotransferase: aspB.
D-Glucose 1-phosphate <=> D-Glucose 6-phosphate (R08639, EC 5.4.2.2). Catalysed by phosphomannomutase / phosphoglucomutase: jhp_1196.
Ubiquinone + NADH + H+ => Ubiquinol + NAD+. Ubiquinone + NADH + H+ + 4 H+ <=> Ubiquinol + NAD+ + 4 H+ (R11945, EC 7.1.1.2). Catalysed by NADH-quinone oxidoreductase subunit A: nuoA (jhp_1181); NADH-quinone oxidoreductase subunit B: nuoB (jhp_1182); NADH-quinone oxidoreductase subunit C: nuoC (jhp_1183); NADH-quinone oxidoreductase subunit D: nuoD (jhp_1184); NADH-quinone oxidoreductase subunit E: nuoE (jhp_1185); NADH-quinone oxidoreductase subunit F: nuoF (jhp_1186); NADH-quinone oxidoreductase subunit G: nuoG (jhp_1187); NADH-quinone oxidoreductase subunit H: nuoH (jhp_1188); NADH-quinone oxidoreductase subunit I: nuoI (jhp_1189); NADH-quinone oxidoreductase subunit J: nuoJ (jhp_1190); NADH-quinone oxidoreductase subunit K: nuoK (jhp_1191); NADH-quinone oxidoreductase subunit L: nuoL (jhp_1192); NADH-quinone oxidoreductase subunit M: nuoM (jhp_1193); NADH-quinone oxidoreductase subunit N: nuoN (jhp_1194).
D-Ribose 5-phosphate <=> 5-Phospho-alpha-D-ribose 1-diphosphate. ATP + D-Ribose 5-phosphate <=> AMP + 5-Phospho-alpha-D-ribose 1-diphosphate (R01049, EC 2.7.6.1). Catalysed by ribose-phosphate pyrophosphokinase: prsA (jhp_0679).
Malonyl-[acyl-carrier protein] + Hexadecanoyl-[acp] <=> 3-Oxostearoyl-[acp]. Hexadecanoyl-[acp] + Malonyl-[acyl-carrier protein] <=> 3-Oxostearoyl-[acp] + Acyl-carrier protein + CO2 (R07762, EC 2.3.1.179). Catalysed by 3-oxoacyl-[acyl-carrier-protein] synthase II: fabB.
3-Oxostearoyl-[acp] <=> (3R)-3-Hydroxyoctadecanoyl-[acyl-carrier protein]. 3-Oxostearoyl-[acp] + NADPH + H+ <=> (3R)-3-Hydroxyoctadecanoyl-[acyl-carrier protein] + NADP+ (R07763, EC 1.1.1.100). Catalysed by 3-oxoacyl-[acyl-carrier protein] reductase: fabG.
(3R)-3-Hydroxyoctadecanoyl-[acyl-carrier protein] <=> (2E)-Octadecenoyl-[acp]. (3R)-3-Hydroxyoctadecanoyl-[acyl-carrier protein] <=> (2E)-Octadecenoyl-[acp] + H2O (R07764, EC 2.3.1.-, 4.2.1.-). Catalysed by 3-hydroxyacyl-[acyl-carrier-protein] dehydratase: fabZ.
(2E)-Octadecenoyl-[acp] <=> Octadecanoyl-[acyl-carrier protein]. (2E)-Octadecenoyl-[acp] + NADH + H+ <=> Octadecanoyl-[acyl-carrier protein] + NAD+ (R07765, EC 1.3.1.9). Catalysed by enoyl-[acyl-carrier protein] reductase I: fabI.
CoA <=> Acyl-carrier protein. CoA + Apo-[acyl-carrier protein] <=> Adenosine 3',5'-bisphosphate + Acyl-carrier protein (R01625, EC 2.7.8.7). Catalysed by holo-[acyl-carrier protein] synthase: acpS (jhp_0744).
Acetoacetyl-CoA <=> Acetoacetate. Succinyl-CoA + Acetoacetate <=> Succinate + Acetoacetyl-CoA (R00410, EC 2.8.3.5). Catalysed by 3-oxoacid CoA-transferase subunit A: scoA (jhp_0637); 3-oxoacid CoA-transferase subunit B: scoB (jhp_0636).
Propanoyl-CoA <=> Propanoyl phosphate. Propanoyl-CoA + Orthophosphate <=> Propanoyl phosphate + CoA (R00921, EC 2.3.1.8). Catalysed by phosphate acetyltransferase: pta.
Fumarate <=> L-Aspartate. L-Aspartate <=> Fumarate + Ammonia (R00490, EC 4.3.1.1). Catalysed by aspartate ammonia-lyase: aspA (jhp_0594).
L-Glutamate <=> L-Glutamine. L-Glutamine + H2O <=> L-Glutamate + Ammonia (R00256, EC 6.3.5.5). Catalysed by carbamoyl-phosphate synthase large subunit: carB; carbamoyl-phosphate synthase small subunit: carA.
L-Glutamate <=> D-Glutamate (R00260, EC 5.1.1.3). Catalysed by glutamate racemase: murI (jhp_0496).
L-Glutamate <=> (S)-1-Pyrroline-5-carboxylate. (S)-1-Pyrroline-5-carboxylate + NAD+ + 2 H2O <=> L-Glutamate + NADH + H+ (R00707, EC 1.2.1.88). Catalysed by RHH-type transcriptional regulator, proline utilization regulon repressor / proline dehydrogenase / delta 1-pyrroline-5-carboxylate dehydrogenase: putA.
(4R)-4-Hydroxy-2-oxoglutarate <=> L-erythro-4-Hydroxyglutamate. L-erythro-4-Hydroxyglutamate + 2-Oxoglutarate <=> (4R)-4-Hydroxy-2-oxoglutarate + L-Glutamate (R05052, EC 2.6.1.1). Catalysed by aspartate aminotransferase: aspB.
L-erythro-4-Hydroxyglutamate <=> L-1-Pyrroline-3-hydroxy-5-carboxylate. L-1-Pyrroline-3-hydroxy-5-carboxylate + NAD+ + 2 H2O <=> L-erythro-4-Hydroxyglutamate + NADH + H+ (R04444, EC 1.2.1.88). Catalysed by RHH-type transcriptional regulator, proline utilization regulon repressor / proline dehydrogenase / delta 1-pyrroline-5-carboxylate dehydrogenase: putA.
L-erythro-4-Hydroxyglutamate <=> L-1-Pyrroline-3-hydroxy-5-carboxylate. L-1-Pyrroline-3-hydroxy-5-carboxylate + NADP+ + 2 H2O <=> L-erythro-4-Hydroxyglutamate + NADPH + H+ (R04445, EC 1.2.1.88). Catalysed by RHH-type transcriptional regulator, proline utilization regulon repressor / proline dehydrogenase / delta 1-pyrroline-5-carboxylate dehydrogenase: putA.
L-erythro-4-Hydroxyglutamate <=> L-4-Hydroxyglutamate semialdehyde. L-erythro-4-Hydroxyglutamate + NADH + H+ <=> L-4-Hydroxyglutamate semialdehyde + NAD+ + H2O (R05051, EC 1.2.1.88). Catalysed by RHH-type transcriptional regulator, proline utilization regulon repressor / proline dehydrogenase / delta 1-pyrroline-5-carboxylate dehydrogenase: putA.
Glyoxylate <=> Glycolate. Glycolate + Acceptor <=> Glyoxylate + Reduced acceptor (R00476, EC 1.1.99.14). Catalysed by glycolate dehydrogenase FAD-linked subunit: glcD.
Pyruvate <=> (R)-Lactate. (R)-Lactate + Acceptor <=> Pyruvate + Reduced acceptor (R00297, EC 1.1.99.6). Catalysed by D-lactate dehydrogenase: dld (jhp_1143).
Pyruvate <=> L-Cysteine. L-Cysteine + H2O <=> Hydrogen sulfide + Pyruvate + Ammonia (R00782, EC 4.4.1.13). Catalysed by cysteine-S-conjugate beta-lyase: metB.
L-Cystine <=> Thiocysteine. L-Cystine + H2O <=> Pyruvate + Ammonia + Thiocysteine (R02408, EC 4.4.1.13). Catalysed by cysteine-S-conjugate beta-lyase: metB.
L-Cysteate <=> 3-Sulfopyruvate. L-Cysteate + 2-Oxoglutarate <=> 3-Sulfopyruvate + L-Glutamate (R02433, EC 2.6.1.1). Catalysed by aspartate aminotransferase: aspB.
D-Alanine <=> D-Alanyl-D-alanine. ATP + 2 D-Alanine <=> ADP + Orthophosphate + D-Alanyl-D-alanine (R01150, EC 6.3.2.4). Catalysed by D-alanine-D-alanine ligase: ddl (jhp_0675).
3-Sulfinylpyruvate <=> 3-Sulfino-L-alanine. 3-Sulfino-L-alanine + 2-Oxoglutarate <=> 3-Sulfinylpyruvate + L-Glutamate (R02619, EC 2.6.1.1). Catalysed by aspartate aminotransferase: aspB.
L-Cysteine + [Enzyme]-cysteine <=> [Enzyme]-S-sulfanylcysteine. [Enzyme]-cysteine + L-Cysteine <=> [Enzyme]-S-sulfanylcysteine + L-Alanine (R07460, EC 2.8.1.7). Catalysed by cysteine desulfurase: jhp_0206.
Mercaptopyruvate <=> L-Cysteine. L-Cysteine + 2-Oxoglutarate <=> Mercaptopyruvate + Glutamate (R00896, EC 2.6.1.1). Catalysed by aspartate aminotransferase: aspB.
(S)-3-Hydroxyisobutyrate <=> (S)-Methylmalonate semialdehyde. (S)-3-Hydroxyisobutyrate + NAD+ <=> (S)-Methylmalonate semialdehyde + NADH + H+ (R05066, EC 1.1.1.31). Catalysed by 3-hydroxyisobutyrate dehydrogenase: jhp_0585.
(9Z,12Z,15Z)-Octadecatrienoic acid <=> Phosphatidylcholine. Phosphatidylcholine + H2O <=> 1-Acyl-sn-glycero-3-phosphocholine + (9Z,12Z,15Z)-Octadecatrienoic acid (R07859, EC 3.1.1.4). Catalysed by phospholipase A1/A2: pldA (jhp_0451).
(9Z,12Z,15Z)-Octadecatrienoic acid <=> Phosphatidylcholine. Phosphatidylcholine + H2O <=> 2-Acyl-sn-glycero-3-phosphocholine + (9Z,12Z,15Z)-Octadecatrienoic acid (R07860, EC 3.1.1.32). Catalysed by phospholipase A1/A2: pldA.
D-Phenylalanine <=> Phenylpyruvate. D-Phenylalanine + H2O + Quinone <=> Phenylpyruvate + Ammonia + Hydroquinone (R01374, EC 1.4.5.1). Catalysed by D-amino-acid dehydrogenase: dadA (jhp_0878).
2-Phenylacetamide <=> Phenylacetic acid. 2-Phenylacetamide + H2O <=> Phenylacetic acid + Ammonia (R02540, EC 3.5.1.4). Catalysed by amidase: amiE (jhp_0279).
GTP <=> Guanosine 3'-diphosphate 5'-triphosphate. ATP + GTP <=> AMP + Guanosine 3'-diphosphate 5'-triphosphate (R00429, EC 2.7.6.5). Catalysed by GTP diphosphokinase / guanosine-3',5'-bis(diphosphate) 3'-diphosphatase: spoT (jhp_0712).
Guanosine 3'-diphosphate 5'-triphosphate <=> Guanosine 3',5'-bis(diphosphate). Guanosine 3'-diphosphate 5'-triphosphate + H2O <=> Guanosine 3',5'-bis(diphosphate) + Orthophosphate (R03409, EC 3.6.1.11, 3.6.1.40). Catalysed by exopolyphosphatase / guanosine-5'-triphosphate,3'-diphosphate pyrophosphatase: gppA (jhp_0263).
Guanosine 3',5'-bis(diphosphate) <=> GDP. Guanosine 3',5'-bis(diphosphate) + H2O <=> GDP + Diphosphate (R00336, EC 3.1.7.2). Catalysed by GTP diphosphokinase / guanosine-3',5'-bis(diphosphate) 3'-diphosphatase: spoT.
3',5'-Cyclic GMP <=> GMP. 3',5'-Cyclic GMP + H2O <=> GMP (R01234, EC 3.1.4.17). Catalysed by 3',5'-cyclic-nucleotide phosphodiesterase: jhp_0382.
Guanine <=> GMP. GMP + Diphosphate <=> Guanine + 5-Phospho-alpha-D-ribose 1-diphosphate (R01229, EC 2.4.2.22). Catalysed by xanthine phosphoribosyltransferase: gpt (jhp_0672).
